Carbapenem biosynthesis - Rhodopseudomonas sp. P1
KEGG pathway rhoe00332
Organism: Rhodopseudomonas sp. P1 (Prokaryotes > Bacteria > Alphaproteobacteria > Rhodopseudomonas)
Projected from a reference pathway through KEGG orthologs, so not all of it need apply to this organism.
Only part of this genome's gene assignments is listed here.
Class: Metabolism > Biosynthesis of other secondary metabolites

[Reactions]
  L-Glutamate => L-Glutamyl 5-phosphate. ATP + L-Glutamate <=> ADP + L-Glutamyl 5-phosphate (R00239, EC 2.7.2.11). Catalysed by glutamate 5-kinase: proB (LRC39_00805).
